# Cardiolipin Biosynthesis CL(13:0/i-15:0/17:0/i-20:0) (SMP0197774)

Organism: Homo sapiens
Category: Metabolic

## Description
Cardiolipin (CL) is an important component of the inner mitochondrial membrane where it constitutes about 20% of the total lipid composition. It is essential for the optimal function of numerous enzymes that are involved in mitochondrial energy metabolism (Wikipedia). Cardiolipin biosynthesis occurs mainly in the mitochondria, but there also exists an alternative synthesis route for CDP-diacylglycerol that takes place in the endoplasmic reticulum. This second route may supplement this pathway. All membrane-localized enzymes are coloured dark green in the image. First, dihydroxyacetone phosphate (or glycerone phosphate) from glycolysis is used by the cytosolic enzyme glycerol-3-phosphate dehydrogenase [NAD(+)] to synthesize sn-glycerol 3-phosphate. Second, the mitochondrial outer membrane enzyme glycerol-3-phosphate acyltransferase esterifies an acyl-group to the sn-1 position of sn-glycerol 3-phosphate to form 1-acyl-sn-glycerol 3-phosphate (lysophosphatidic acid or LPA). Third, the enzyme 1-acyl-sn-glycerol-3-phosphate acyltransferase converts LPA into phosphatidic acid (PA or 1,2-diacyl-sn-glycerol 3-phosphate) by esterifying an acyl-group to the sn-2 position of the glycerol backbone. PA is then transferred to the inner mitochondrial membrane to continue cardiolipin synthesis. Fourth, magnesium-dependent phosphatidate cytidylyltransferase catalyzes the conversion of PA into CDP-diacylglycerol. Fifth, CDP-diacylglycerol--glycerol-3-phosphate 3-phosphatidyltransferase synthesizes phosphatidylglycerophosphate (PGP). Sixth, phosphatidylglycerophosphatase and protein-tyrosine phosphatase dephosphorylates PGP to form phosphatidylglycerol (PG). Last, cardiolipin synthase catalyzes the synthesis of cardiolipin by transferring a phosphatidyl group from a second CDP-diacylglycerol to PG. It requires a divalent metal cation cofactor.

## References
PMID 16678169, PMID 21173190, PMID 22409430, PMID 16460752, PMID 24549054, PMID 7772607, PMID 14702039, PMID 17974005